One subsystem of blankName (saracardoso/Metabolic_Models), a genome-scale metabolic model of Homo sapiens: 455 reactions and 65 genes (part 3 of 3).

- 3(S)-hydroxy-tetracosa-12,15,18,21-all-cis-tetraenoyl-CoA => H2O + trans,cis,cis,cis,cis-2,12,15,18,21-tetracosapentaenoyl-CoA in the endoplasmic reticulum. RE3176R, encoded by ELOVL1. PMID 10970790. MetaNetX MNXR103827. Closed in the default model.
- H+ + NADPH + trans,cis,cis,cis,cis-2,12,15,18,21-tetracosapentaenoyl-CoA => 12,15,18,21-tetracosatetraenoyl-CoA + NADP+ in the endoplasmic reticulum. RE3173R, encoded by ELOVL1. PMID 10970790. MetaNetX MNXR103824. Closed in the default model.
- (5Z,8Z,11Z,14Z,17Z)-eicosapentaenoyl-CoA + H+ + malonyl-CoA => CO2 + CoA + 3-oxo-docosa-7,10,13,16,19-all-cis-pentaenoyl-CoA in the endoplasmic reticulum. RE3120R (EC 1.2.1.48), encoded by ELOVL5 or ELOVL1 or ELOVL6 or ELOVL2. PMID 10970790. Closed in the default model.
- H+ + NADPH + 3-oxo-docosa-7,10,13,16,19-all-cis-pentaenoyl-CoA => NADP+ + 3(S)-hydroxy-docosa-7,10,13,16,19-all-cis-pentaenoyl-CoA in the endoplasmic reticulum. RE3121R (EC 6.2.1.24), encoded by ELOVL1. PMID 10970790. Closed in the default model.
- 3(S)-hydroxy-docosa-7,10,13,16,19-all-cis-pentaenoyl-CoA => H2O + 2-trans-7,10,13,16,19-all-cis-docosahexaenoyl-CoA in the endoplasmic reticulum. RE3122R (EC 1.2.1.48), encoded by ELOVL1. PMID 10970790. Closed in the default model.
- H+ + NADPH + 2-trans-7,10,13,16,19-all-cis-docosahexaenoyl-CoA => (7Z,10Z,13Z,16Z,19Z)-docosapentaenoyl-CoA + NADP+ in the endoplasmic reticulum. RE3119R (EC 1.14.11.18), encoded by ELOVL1. PMID 10970790. Closed in the default model.
- (4Z,7Z,10Z,13Z,16Z,19Z)-docosahexaenoyl-CoA + 3 H+ + NADPH <=> (7Z,10Z,13Z,16Z)-docosatetraenoyl-CoA + NADP+ in the cytosol. RE3147C, no gene assigned. PMID 10970790.
- (7Z,10Z,13Z,16Z)-docosatetraenoyl-CoA + malonyl-CoA => 3-oxo-tetracosa-9,12,15,18,21-all-cis-pentaenoyl-CoA + CO2 + CoA + H+ in the cytosol. RE3148C, encoded by ELOVL5 or ELOVL4 or ELOVL6 or ELOVL2. PMID 10970790. Closed in the default model.
- (4Z,7Z,10Z,13Z,16Z,19Z)-docosahexaenoyl-CoA + 3 H+ + NADPH <=> (7Z,10Z,13Z,16Z)-docosatetraenoyl-CoA + NADP+ in the endoplasmic reticulum. RE3147R, encoded by ELOVL1. PMID 10970790.
- H+ + linoleoyl-CoA + malonyl-CoA => CO2 + CoA + 3-oxoeicosa-cis,cis-11,14-dienoyl-CoA in the endoplasmic reticulum. RE3161R, encoded by ELOVL5 or ELOVL1 or ELOVL6 or ELOVL2. PMID 10970790. Closed in the default model.
- H+ + NADPH + 3-oxoeicosa-cis,cis-11,14-dienoyl-CoA => NADP+ + (3S)-hydroxy-eicosa-cis,cis-11,14-dienoyl-CoA in the endoplasmic reticulum. RE3162R, encoded by ELOVL1. PMID 10970790. Closed in the default model.
- (3S)-hydroxy-eicosa-cis,cis-11,14-dienoyl-CoA => H2O + trans,cis,cis-2,11,14-eicosatrienoyl-CoA in the endoplasmic reticulum. RE3163R, encoded by ELOVL1. PMID 10970790. Closed in the default model.
- H+ + NADPH + trans,cis,cis-2,11,14-eicosatrienoyl-CoA => (11Z,14Z)-eicosadienoyl-CoA + NADP+ in the endoplasmic reticulum. RE3164R, encoded by ELOVL1. PMID 10970790. Closed in the default model.
- dihomo-gamma-linolenoyl-CoA + H+ + malonyl-CoA => CO2 + CoA + 3-oxo-docosa-cis,cis,cis-10,13,16-trienoyl-CoA in the endoplasmic reticulum. RE3165R, encoded by ELOVL5 or ELOVL1 or ELOVL6 or ELOVL2. PMID 10970790. Closed in the default model.
- H+ + NADPH + 3-oxo-docosa-cis,cis,cis-10,13,16-trienoyl-CoA => NADP+ + 3(S)-hydroxy-10,13,16-all-cis-docosatrienoyl-CoA in the endoplasmic reticulum. RE3166R (EC 6.2.1.3), encoded by ELOVL1. PMID 10970790. Closed in the default model.
- 3(S)-hydroxy-10,13,16-all-cis-docosatrienoyl-CoA => H2O + trans,cis,cis,cis-2,10,13,16-docosatetraenoyl-CoA in the endoplasmic reticulum. RE3167R (EC 1.3.1.70), encoded by ELOVL1. PMID 10970790. Closed in the default model.
- H+ + NADPH + trans,cis,cis,cis-2,10,13,16-docosatetraenoyl-CoA => 10,13,16-docosatrienoyl-CoA + NADP+ in the endoplasmic reticulum. RE3168R (EC 2.3.1.16), encoded by ELOVL1. PMID 10970790. Closed in the default model.
- tiglyl-CoA [mitochondria] <=> tiglyl-CoA [cytosol]. Transport of 2-Methylcrotonoyl Coenzyme A into Cytosol, encoded by DBI. PMID 20511713, 11859412, 16908521, 8001684. MetaNetX MNXR94807.
- (R)-3-hydroxybutanoyl-CoA [mitochondria] <=> (R)-3-hydroxybutanoyl-CoA [cytosol]. Transport of (R)-3-Hydroxybutanoyl Coenzyme A into Cytosol, encoded by DBI. PMID 20511713, 11859412, 16908521, 8001684. MetaNetX MNXR94892.
- Decenoyl Carnitine [cytosol] => Decenoyl Carnitine [extracellular]. Transport of Decenoyl Carnitine into Extra Cellular Space, no gene assigned. PMID 19720082. Closed in the default model.
- O-butanoylcarnitine [cytosol] => O-butanoylcarnitine [extracellular]. Transport of Butyryl Carnitine into the Extra Cellular Space (EC 1.1.1.62), no gene assigned. PMID 19720082. MetaNetX MNXR96415. Closed in the default model.
- Octenoyl Carnitine [cytosol] => Octenoyl Carnitine [extracellular]. Transport of Octenoyl Carnitine into the Extra Cellular Space, no gene assigned. PMID 12828998. Closed in the default model.
- L-octanoylcarnitine [cytosol] => L-octanoylcarnitine [extracellular]. Transport of Octanoyl Carnitine into the Extra Cellular Space, no gene assigned. PMID 19720082. MetaNetX MNXR96429. Closed in the default model.
- decanoic acid [cytosol] <=> decanoic acid [endoplasmic reticulum]. Transport of Decanoate (N-C10:0) into the E.R. by Diffusion, no gene assigned. PMID 20086080, 16829065, 19801636, 10446294. MetaNetX MNXR97181.
- H+ + NADPH + O2 + decanoic acid => H2O + NADP+ + W-Hydroxydecanoicacid in the endoplasmic reticulum. Fatty Acid Omega Oxidation (Mc10->W-Ohmc10), Endoplasmatic Reticulum, encoded by CYP4F2 and CYP4F3. MetaNetX MNXR99380.
- W-Hydroxydecanoicacid [endoplasmic reticulum] <=> W-Hydroxydecanoicacid [cytosol]. Transport of W-Hydroxydecanoic Acid by Diffusion, no gene assigned. PMID 10331655, 11478366. MetaNetX MNXR102185.
- H2O + 2 NAD+ + W-Hydroxydecanoicacid => 3 H+ + 2 NADH + Sebacicacid in the cytosol. Fatty Acid Omega Oxidation (W-Ohmc10->Dc10), encoded by ALDH3A2 and ADH5. MetaNetX MNXR99381.
- ATP + CoA + Sebacicacid => AMP + PPi + Sebacoyl Coenzyme A in the cytosol. Activation of Sebacic Acidd, no gene assigned. PMID 16103133. MetaNetX MNXR104305. Closed in the default model.
- Sebacicacid [peroxisome] <=> Sebacicacid [cytosol]. Transport of Sebacic Acid into Cytosol (Diffusion), no gene assigned. PMID 20086080, 16829065, 19801636, 10446294. MetaNetX MNXR104306.
- Dodecenoyl Carnitine [cytosol] => Dodecenoyl Carnitine [extracellular]. Transport of Dodecenoyl Carnitine into Extra Cellular Space, no gene assigned. PMID 20026021. Closed in the default model.
- Decadienoyl Carnitine [cytosol] => Decadienoyl Carnitine [extracellular]. Transport of Decadienoyl Carnitine into the Extra Cellular Space, no gene assigned. PMID 21215187. Closed in the default model.
- ATP [cytosol] + cis-erucic acid [extracellular] + CoA [cytosol] => AMP [cytosol] + PPi [cytosol] + 13-Docosenoyl Coenzyme A [cytosol]. Absorption Or Uptake of 13-Docosenoic Acid into Cells, encoded by SLC27A5 or SLC27A6 or SLC27A1 or SLC27A2 or SLC27A3 or SLC27A4. PMID 16868315, 17901542, 16357361, 17495600.
- behenic acid [cytosol] => behenic acid [endoplasmic reticulum]. Transport of Docosanoic Acid by Diffusion, no gene assigned. PMID 10331655, 11478365. Closed in the default model.
- behenic acid + 2 H+ + 3 NADPH + 3 O2 => 4 H2O + 3 NADP+ + Docosanedioicacid in the endoplasmic reticulum. Fatty Acid Omega Oxidation by Hydroxylases (C22->C22Dc), Endoplasmatic Reticulum, encoded by CYP4F2 and CYP4F3. PMID 15716582, 19783438. Closed in the default model.
- Docosanedioicacid [endoplasmic reticulum] => Docosanedioicacid [cytosol]. Transport of Docosanedioic Acid by Diffusion, no gene assigned. PMID 10331655, 11478366. Closed in the default model.
- Docosanedioicacid [cytosol] <=> Docosanedioicacid [extracellular]. Excretion of Docosanedioic Acid, no gene assigned. PMID 15716582.
- behenic acid + NADPH + O2 => H2O + NADP+ + W-Hydroxydocosanoicacid in the endoplasmic reticulum. Fatty Acid Omega Oxidation (C22->W-Ohc22), Endoplasmatic Reticulum, encoded by CYP4F2 and CYP4F3. PMID 15716582, 19783438.
- W-Hydroxydocosanoicacid [endoplasmic reticulum] <=> W-Hydroxydocosanoicacid [cytosol]. Transport of W-Hydroxydocosanoic Acid by Diffusion, no gene assigned. PMID 10331655, 11478366.
- H2O + 2 NAD+ + W-Hydroxydocosanoicacid => 2 H+ + 2 NADH + Docosanedioicacid in the cytosol. Fatty Acid Omega Oxidation (W-Ohc22->C22Dc), encoded by ALDH3A2 and ADH5. PMID 15716582.
- (2E)-decenoyl-CoA + CoA + H2O + NAD+ => acetyl-CoA + H+ + NADH + octanoyl-CoA in the peroxisome. Fatty Acid Beta Oxidation (C10:1->C8:0), Peroxisomal, encoded by ACAA1 and EHHADH and HSD17B4. PMID 20558530.
- (2E)-dodecenoyl-CoA + CoA + H2O + NAD+ => acetyl-CoA + decanoyl-CoA + H+ + NADH in the peroxisome. Fatty Acid Beta Xoidation (C12:1->C10), Peroxisomal, encoded by ACAA1 and EHHADH and HSD17B4. PMID 10709653, 11296696, 11330072, 16766224.
- 2-hydroxyphytanoyl-CoA + H2O + NADP+ => formyl-CoA + 2 H+ + NADPH + pristanic acid in the peroxisome. Fatty Acid Alpha Oxidation (2-Hydroxyphytanoyl Coenzyme A) (NADP), Peroxisomal, encoded by ALDH3A2 and HACL1. PMID 11356164, 8144536. MetaNetX MNXR99292.
- 2-hydroxyphytanoyl-CoA + H2O + NAD+ => formyl-CoA + 2 H+ + NADH + pristanic acid in the peroxisome. Fatty Acid Alpha Oxidation (2-Hydroxyphytanoyl Coenzyme A) (NAD), Peroxisomal, encoded by ALDH3A2 and HACL1. PMID 11591435. MetaNetX MNXR99293. Closed in the default model.
- H+ + NADPH + O2 + palmitate => H2O + NADP+ + 16-hydroxyhexadecanoic acid in the endoplasmic reticulum. Fatty Acid Omega Oxidation (C16->W-Ohc16), Endoplasmatic Reticulum, encoded by CYP4F2 and CYP4F3. PMID 4703570, 9827430, 15060085. Closed in the default model.
- 16-hydroxyhexadecanoic acid [endoplasmic reticulum] => 16-hydroxyhexadecanoic acid [cytosol]. Transport of W-Hydroxypalmitic Acid by Diffusion, no gene assigned. PMID 10331655, 11478366. Closed in the default model.
- 16-hydroxyhexadecanoic acid + H2O + 2 NAD+ => 3 H+ + 2 NADH + Hexadecanediocacid in the cytosol. Fatty Acid Omega Oxidation (W-Ohc16->C16Dc), encoded by ALDH3A2 and ADH5. PMID 15060085, 4062873.
- Hexadecanediocacid [cytosol] => Hexadecanediocacid [endoplasmic reticulum]. Transport of Hexadecanedioc Acid by Diffusion, no gene assigned. PMID 10331655, 11478366. Closed in the default model.
- ATP + CoA + Hexadecanediocacid => AMP + PPi + Hexadecanedioyl Coenzyme A in the endoplasmic reticulum. Fatty Acid Activation (C16Dc), Endoplasmatic Reticulum, encoded by ACSL5. PMID 15060085, 4062873. Closed in the default model.
- Hexadecanedioyl Coenzyme A [endoplasmic reticulum] <=> Hexadecanedioyl Coenzyme A [cytosol]. Transport of Hexadecanedioyl Coa, encoded by DBI. PMID 20511713, 11859412, 16908521, 8001684.
- Hexadecanedioyl Coenzyme A [endoplasmic reticulum] => Hexadecanedioyl Coenzyme A [peroxisome]. Transport of Hexadecanedioyl Coa, encoded by DBI. PMID 20511713, 11859412, 16908521, 8001684.
- CoA + H2O + NAD+ + O2 + Hexadecanedioyl Coenzyme A => acetyl-CoA + H+ + H2O2 + NADH + Tetradecanedioyl Coenzyme A in the peroxisome. Fatty Acid Beta Oxidation (C16Dc->C14Dc), Peroxisomal, encoded by ACAA1 and EHHADH and HSD17B4 and ACOX1. PMID 15060085, 9827430.
- CoA + H2O + NAD+ + O2 + Tetradecanedioyl Coenzyme A => acetyl-CoA + H+ + H2O2 + NADH + Dodecanedioyl Coenzyme A in the peroxisome. Fatty Acid Beta Oxidation (C14Dc->C12Dc), Peroxisomal, encoded by ACAA1 and EHHADH and HSD17B4 and ACOX1. PMID 15060085, 9827430, 12651823.
- H2O + Dodecanedioyl Coenzyme A => CoA + H+ + Dodecanedioic Acid in the peroxisome. Thioesterification of Dodecanedioyl Coenzyme A for Release into Cytosol, encoded by ACOT8. PMID 15007068, 18538142, 16141203.
- Dodecanedioic Acid [peroxisome] <=> Dodecanedioic Acid [cytosol]. Transport of Dodecanedioic Acid by Diffusion, no gene assigned. PMID 20086080, 16829065, 19801636, 10446294.
- ATP + CoA + Dodecanedioic Acid => AMP + PPi + Dodecanedioyl Coenzyme A in the cytosol. Activation of Dodecanedioic Acid, no gene assigned. PMID 16103133. Closed in the default model.
- CoA + H2O + NAD+ + O2 + Dodecanedioyl Coenzyme A => acetyl-CoA + H+ + H2O2 + NADH + Sebacoyl Coenzyme A in the peroxisome. Fatty Acid Beta Oxidation (C12Dc->C10Dc), Peroxisomal, encoded by ACAA1 and EHHADH and HSD17B4 and ACOX1. PMID 15060085, 9827430, 20543534.
- CoA + H2O + NAD+ + O2 + Sebacoyl Coenzyme A => acetyl-CoA + H+ + H2O2 + NADH + Suberyl Coenzyme A in the peroxisome. Fatty Acid Beta Oxidation (C10Dc->C8Dc), encoded by ACAA1 and EHHADH and HSD17B4 and ACOX1. PMID 15060085, 9827430.
- CoA + H2O + NAD+ + O2 + Suberyl Coenzyme A => acetyl-CoA + H+ + H2O2 + NADH + Adipoyl Coenzyme A in the peroxisome. Fatty Acid Beta Oxidation (C8Dc->C6Dc), Peroxisomal, encoded by ACAA1 and EHHADH and HSD17B4 and ACOX1. PMID 15060085, 9827430.
- L-carnitine + Adipoyl Coenzyme A <=> CoA + Adipoyl Carnitine in the peroxisome. Production of Adipoyl Carnitine, encoded by CROT. PMID 15060085, 18264800, 20560540. MetaNetX MNXR95475.
- H2O + Adipoyl Coenzyme A => CoA + H+ + Adipic Acid in the peroxisome. Thioesterification of Adipoyl Coenzyme A for Release into Cytosol, encoded by ACOT8. PMID 15007068, 18538142, 16141203. MetaNetX MNXR95476.
- Adipic Acid [peroxisome] <=> Adipic Acid [cytosol]. Transport into Cytosol (Diffusion), no gene assigned. PMID 20086080, 16829065, 19801636, 10446294. MetaNetX MNXR95474.
- ATP + CoA + Adipic Acid => AMP + PPi + Adipoyl Coenzyme A in the cytosol. Activation of Adipic Acid for Formation of Adipoyl Carnitine, no gene assigned. PMID 16103133. MetaNetX MNXR95473. Closed in the default model.
- CoA + H2O + NAD+ + O2 + Adipoyl Coenzyme A => acetyl-CoA + H+ + H2O2 + NADH + succinyl-CoA in the peroxisome. Fatty Acid Beta Oxidation (C6Dc->C4Dc), Peroxisomal, encoded by ACAA1 and EHHADH and HSD17B4 and ACOX1. PMID 15060085, 9827430.
- L-carnitine + succinyl-CoA <=> CoA + Succinyl Carnitine in the peroxisome. Production of Succinyl Carnitine, encoded by CROT. PMID 15060085, 18264800, 20560540. MetaNetX MNXR104616.
- H2O + succinyl-CoA => CoA + H+ + succinate in the peroxisome. Thioesterification of Succinyl Coenzyme A for Release into Cytosol, encoded by ACOT8 or ACOT4. PMID 15007068, 18538142, 16141203. Rhea 11517, 11516; MetaNetX MNXR104617. Closed in the default model.
- H2O + O2 + Adipoyl Coenzyme A => H2O2 + 3-Hydroxy-Adipoyl Coenzyme A in the peroxisome. Formation of 3-Hydroxy-Adipoyl Coa (EC 1.3.3.6, 4.2.1.17), encoded by (EHHADH and ACOX1) or (ECH1 and ACOX1). PMID 2739576. Closed in the default model.
- H2O + 3-Hydroxy-Adipoyl Coenzyme A => CoA + H+ + 3-Hydroxy-Adipate in the peroxisome. Formation of 3-Hydroxy-Adipate, no gene assigned. PMID 2739576. Closed in the default model.
- H2O + Suberyl Coenzyme A => CoA + H+ + Suberic Acid in the peroxisome. Thioesterification of Suberyl Coenzyme A for Release into Cytosol, encoded by ACOT8. PMID 15007068, 18538142, 16141203. MetaNetX MNXR104277.
- Suberic Acid [peroxisome] <=> Suberic Acid [cytosol]. Transport of Suberic Acid into Cytosol (Diffusion), no gene assigned. PMID 20086080, 16829065, 19801636, 10446294. MetaNetX MNXR104609.
- ATP + CoA + Suberic Acid => AMP + PPi + Suberyl Coenzyme A in the cytosol. Activation of Suberic Acid for Formation of Suberyl Carnitine, no gene assigned. PMID 16103133. MetaNetX MNXR104610. Closed in the default model.
- L-carnitine + Suberyl Coenzyme A <=> CoA + Suberyl Carnitine in the peroxisome. Production of Suberyl Carnitine, encoded by CROT. PMID 15060085, 18264800, 20560540. MetaNetX MNXR96430.
- H2O + O2 + Suberyl Coenzyme A => H2O2 + 3-Hydoxy-Suberyl Coenzyme A in the peroxisome. Formation of 3-Hydoxy-Suberyl Coa (EC 1.3.3.6, 4.2.1.17), encoded by (EHHADH and ACOX1) or (ECH1 and ACOX1). Closed in the default model.
- H2O + 3-Hydoxy-Suberyl Coenzyme A => CoA + H+ + 3-Hydoxy-Suberic Acid in the peroxisome. Formation of 3-Hydoxy-Suberic Acid, no gene assigned. Closed in the default model.
- L-carnitine + Sebacoyl Coenzyme A <=> CoA + Sebacoyl Carnitine in the peroxisome. Production of Sebacoyl Carnitine, encoded by CROT. PMID 15060085, 18264800, 20560540. MetaNetX MNXR96375.
- H2O + Sebacoyl Coenzyme A => CoA + H+ + Sebacicacid in the peroxisome. Thioesterification of Sebacoylcoa for Release into Cytosol, encoded by ACOT8. PMID 15007068, 18538142, 16141203. MetaNetX MNXR104307.
- H2O + O2 + Sebacoyl Coenzyme A => H2O2 + 3-Hydroxy-Sebacoyl Coenzyme A in the peroxisome. Formation of 3-Hydroxy-Sebacoyl Coa (EC 1.3.3.6, 4.2.1.17), encoded by (EHHADH and ACOX1) or (ECH1 and ACOX1). PMID 8295400, 14708889, 1444166. Closed in the default model.
- H2O + 3-Hydroxy-Sebacoyl Coenzyme A => CoA + H+ + 3-Hydroxy-Sebacic Acid in the peroxisome. Formation of 3-Hydroxy-Sebacic Acid, no gene assigned. PMID 8295400, 14708889, 1444166. Closed in the default model.
- L-carnitine + Dodecanedioyl Coenzyme A <=> CoA + Dodecanedioyl Carnitine in the peroxisome. Production of Dodecanedioyl Carnitine, encoded by CROT. PMID 15060085, 18264800, 20560540.
- CoA + FAD + H2O + heptadecanoyl-CoA + NAD+ => acetyl-CoA + FADH2 + H+ + NADH + pentadecanoyl-CoA in the mitochondria. Fatty Acid Beta Oxidation (C17->C15), Mitochondrial, encoded by ACADVL and HADHA and HADHB. PMID 18391478. MetaNetX MNXR99311.
- 6 CoA + 6 FAD + 6 H2O + 6 NAD+ + pentadecanoyl-CoA => 6 acetyl-CoA + 6 FADH2 + 6 H+ + 6 NADH + propanoyl-CoA in the mitochondria. Beta Oxidation of Long Chain Fatty Acid (Odd Chain) (EC 1.3.99.3), encoded by ACADM or ACADS. PMID 2565344. MetaNetX MNXR99291. Closed in the default model.
- CoA + FAD + H2O + NAD+ + pentadecanoyl-CoA => acetyl-CoA + FADH2 + H+ + NADH + Tridecanoyl Coenzyme A in the mitochondria. Fatty Acid Beta Oxidation (C15->C13), Mitochondrial, encoded by ACADVL and HADHA and HADHB. PMID 18391478.
- CoA + FAD + H2O + NAD+ + Tridecanoyl Coenzyme A => acetyl-CoA + FADH2 + H+ + NADH + Undecanoyl Coenzyme A in the mitochondria. Fatty Acid Beta Oxidation (C13->C11), Mitochondrial, encoded by ACADVL and HADHA and HADHB. PMID 18391478.
- CoA + FAD + H2O + NAD+ + Undecanoyl Coenzyme A => acetyl-CoA + FADH2 + H+ + NADH + Nonanoyl Coenzyme A in the mitochondria. Fatty Acid Beta Oxidation (C11->C9), Mitochondrial, encoded by ACADM and ECHS1 and HADH and ACAA2. PMID 18391478.
- CoA + FAD + H2O + NAD+ + Nonanoyl Coenzyme A => acetyl-CoA + FADH2 + H+ + NADH + Heptanoyl Coenzyme A in the mitochondria. Fatty Acid Beta Oxidation (C9->C7), Mitochondrial, encoded by ACADM and ECHS1 and HADH and ACAA2. PMID 18391478.
- CoA + FAD + H2O + NAD+ + Heptanoyl Coenzyme A => acetyl-CoA + FADH2 + H+ + NADH + Pentanoyl Coenzyme A in the mitochondria. Fatty Acid Beta Oxidation (C7->C5), Mitochondrial, encoded by ACADM and ECHS1 and HADH and ACAA2. PMID 18391478.
- CoA + FAD + H2O + NAD+ + Pentanoyl Coenzyme A => acetyl-CoA + FADH2 + H+ + NADH + propanoyl-CoA in the mitochondria. Fatty Acid Beta Oxidation (C5->C3), Mitochondrial, encoded by ACADS and ECHS1 and HADH and ACAA2. PMID 10200137.
- CoA + FAD + H2O + linoleoyl-CoA + NAD+ => acetyl-CoA + FADH2 + H+ + NADH + 7,10-Hexadecadienoyl Coenzyme A in the mitochondria. Fatty Acid Beta Oxidation (C18:2->C16:2), Mitochondrial, encoded by ACADVL and HADHA and HADHB.
- CoA + FAD + H2O + NAD+ + 7,10-Hexadecadienoyl Coenzyme A => acetyl-CoA + FADH2 + H+ + NADH + 5,8-Tetradecadienoyl Coenzyme A in the mitochondria. Fatty Acid Beta Oxidation (C16:2->C14:2), Mitochondrial, encoded by ACADVL and HADHA and HADHB. PMID 20195903, 20490924, 17143551.
- FAD + H2O + linoleoyl-CoA => FADH2 + 3-Hydroxyoctadecadienoyl Coenzyme A in the mitochondria. Fatty Acid Beta Oxidation (C18:2->C18:2Oh), Mitochondrial, encoded by ACADVL and HADHA. PMID 9510849.
- 3-Hydroxyoctadecadienoyl Coenzyme A [mitochondria] <=> 3-Hydroxyoctadecadienoyl Coenzyme A [cytosol]. Transport of 3-Hydroxyoctadecadienoyl Coenzyme A from Mitochondria into Cytosol, encoded by DBI. PMID 20511713, 11859412, 16908521, 8001684.
- (4Z,7Z,10Z,13Z,16Z)-docosapentaenoyl-CoA + FAD => FADH2 + 2,4,7,10,13,16-Docosahexenoyl Coenzyme A in the mitochondria. Fatty Acid Beta Oxidation (C22:5->C22:6), Mitochondrial, encoded by ACADVL. PMID 17374501.
- H+ + NADPH + 2,4,7,10,13,16-Docosahexenoyl Coenzyme A => NADP+ + 3,7,10,13,16-Docosapentenoyl Coenzyme A in the mitochondria. Fatty Acid Beta Oxidation (C22:6->C22:5), Mitochondrial, encoded by DECR1. PMID 7818482.
- 3,7,10,13,16-Docosapentenoyl Coenzyme A => 2,7,10,13,16-Docosapentenoyl Coenzyme A in the mitochondria. Isomerization (C22:5), Mitochondrial, encoded by ECI1. PMID 15351645.
- CoA + H2O + NAD+ + 2,7,10,13,16-Docosapentenoyl Coenzyme A => acetyl-CoA + H+ + NADH + 5,8,11,14-Eicosatetraenoyl Coenzyme A in the mitochondria. Fatty Acid Beta Oxidation (C22:5->C20:4), Mitochondrial, encoded by HADHA and HADHB. PMID 20195903, 20490924, 17143551.
- CoA + FAD + H2O + NAD+ + 5,8,11,14-Eicosatetraenoyl Coenzyme A => acetyl-CoA + FADH2 + H+ + NADH + 3,6,9,12-Octadecatetraenoyl Coenzyme A in the mitochondria. Fatty Acid Beta Oxidation (C20:4->C18:4), Mitochondrial, encoded by ACADVL and HADHA and HADHB. PMID 20195903, 20490924, 17143551.
- 3,6,9,12-Octadecatetraenoyl Coenzyme A => 2,6,9,12-Octadecatetraenoyl Coenzyme A in the mitochondria. Isomerization of (C18:4), Mitochondrial, encoded by ECI1. PMID 15351645.
- CoA + H2O + NAD+ + 2,6,9,12-Octadecatetraenoyl Coenzyme A => acetyl-CoA + H+ + NADH + 4,7,10-Hexadecatrienoyl Coenzyme A in the mitochondria. Fatty Acid Beta Oxidation (C18:4->C16:3), Mitochondrial, encoded by HADHA and HADHB. PMID 20195903, 20490924, 17143551.
- (4Z,7Z,10Z,13Z,16Z,19Z)-docosahexaenoyl-CoA + FAD => FADH2 + 2,4,7,10,13,16,19-Docosaheptenoyl Coenzyme A in the mitochondria. Fatty Acid Beta Oxidation (C22:6->C22:7), Mitochondrial, encoded by ACADVL. PMID 17374501.
- H+ + NADPH + 2,4,7,10,13,16,19-Docosaheptenoyl Coenzyme A => NADP+ + 3,7,10,13,16,19-Docosahexenoyl Coenzyme A in the mitochondria. Fatty Acid Beta Oxidation (C22:7->C22:6), Mitochondrial, encoded by DECR1. PMID 7818482.
- 3,7,10,13,16,19-Docosahexenoyl Coenzyme A => 2,7,10,13,16,19-Docosahexenoyl Coenzyme A in the mitochondria. Isomerization (C22:6), Mitochondrial, encoded by ECI1. PMID 15351645.
- CoA + H2O + NAD+ + 2,7,10,13,16,19-Docosahexenoyl Coenzyme A => acetyl-CoA + H+ + NADH + 5,8,11,14,17-Eicosapentenoyl Coenzyme A in the mitochondria. Fatty Acid Beta Oxidation (C22:6->C20:5), Mitochondrial, encoded by ACADVL and HADHA and HADHB. PMID 20195903, 20490924, 17143551.
- CoA + FAD + H2O + NAD+ + 5,8,11,14,17-Eicosapentenoyl Coenzyme A => acetyl-CoA + FADH2 + H+ + NADH + 3,6,9,12,15-Octadecapentenoyl Coenzyme A in the mitochondria. Fatty Acid Beta Oxidation (C20:5->C18:5), Mitochondrial, encoded by ACADVL and HADHA and HADHB. PMID 20195903, 20490924, 17143551.
- 3,6,9,12,15-Octadecapentenoyl Coenzyme A => 2,6,9,12,15-Octadecapentenoyl Coenzyme A in the mitochondria. Isomerization (C18:5), Mitochondrial, encoded by ECI1. PMID 15351645.
- CoA + H2O + NAD+ + 2,6,9,12,15-Octadecapentenoyl Coenzyme A => acetyl-CoA + H+ + NADH + 4,7,10,13-Hexadecatetraenoyl Coenzyme A in the mitochondria. Fatty Acid Beta Oxidation (C18:5->C16:4), Mitochondrial, encoded by ACADVL and HADHA and HADHB. PMID 20195903, 20490924, 17143551.
- H2O + 5,8,11,14,17-Eicosapentenoyl Coenzyme A => CoA + H+ + 5,8,11,14,17-Eicosapentenoic Acid in the mitochondria. Hydrolysis of 5, 8, 11, 14, 17-Eicosapentenoylcoa to 5, 8, 11, 14, 17-Eicosapentenoic Acid (EC 3.1.2.2), encoded by ACOT7 or ACOT8 or ACOT13 or ACOT2. PMID 11755680. Closed in the default model.
- (15Z)-tetracosenoyl-CoA + CoA + H2O + NAD+ + O2 => acetyl-CoA + H+ + H2O2 + NADH + 13-Docosenoyl Coenzyme A in the peroxisome. Fatty Acid Beta Oxidation (C24:1->C22:1), Peroxisomal, encoded by ACAA1 and EHHADH and HSD17B4 and ACOX1. PMID 20626744.
- CoA + H2O + NAD+ + O2 + 13-Docosenoyl Coenzyme A => acetyl-CoA + H+ + H2O2 + NADH + 11-Eicosenoyl Coenzyme A in the peroxisome. Fatty Acid Beta Oxidation (C22:1->C20:1), Peroxisomal, encoded by ACAA1 and EHHADH and HSD17B4 and ACOX1. PMID 20626744.
- CoA + H2O + NAD+ + O2 + 11-Eicosenoyl Coenzyme A => acetyl-CoA + H+ + H2O2 + NADH + 9-Octadecenoyl Coenzyme A in the peroxisome. Fatty Acid Beta Xoidation (C20:1->C18:1), Peroxisomal, encoded by ACAA1 and EHHADH and HSD17B4 and ACOX1. PMID 20626744, 3821403.
- CoA + H2O + NAD+ + O2 + 9-Octadecenoyl Coenzyme A => acetyl-CoA + H+ + H2O2 + NADH + 7-Hexadecenoyl Coenzyme A in the peroxisome. Fatty Acid Beta Xoidation (C18:1->C16:1), Peroxisomal, encoded by ACAA1 and EHHADH and HSD17B4 and ACOX1. PMID 10709653, 11296696, 11330072, 16766224, 3821403.
- CoA + H2O + NAD+ + O2 + 7-Hexadecenoyl Coenzyme A => acetyl-CoA + H+ + H2O2 + NADH + 5-Tetradecenoyl Coenzyme A in the peroxisome. Fatty Acid Beta Xoidation (C16:1->C14:1), Peroxisomal, encoded by ACAA1 and EHHADH and HSD17B4 and ACOX1. PMID 10709653, 11296696, 11330072, 16766224.
- CoA + H2O + NAD+ + O2 + 5-Tetradecenoyl Coenzyme A => (3Z)-dodecenoyl-CoA + acetyl-CoA + H+ + H2O2 + NADH in the peroxisome. Fatty Acid Beta Xoidation (C14:1->C12:1), Peroxisomal, encoded by ACAA1 and EHHADH and HSD17B4 and ACOX1. PMID 10709653, 11296696, 11330072, 16766224.
- 3-methylcrotonyl-CoA + H2O => 3-Hydroxyisovaleryl Coenzyme A in the mitochondria. Fatty Acid Beta Oxidation (C5->C5Oh), Mitochondrial, no gene assigned. PMID 8582058.
- 3-Hydroxyisovaleryl Coenzyme A [mitochondria] <=> 3-Hydroxyisovaleryl Coenzyme A [cytosol]. Transport of 3-Hydroxyisovalerylcoa from Mitochondria into the Cytosol, encoded by DBI. PMID 20511713, 11859412, 16908521, 8001684.
- (6Z,9Z)-octadecadienoyl-CoA + CoA + FAD + H2O + NAD+ => acetyl-CoA + FADH2 + H+ + NADH + Trans7,10-Hexadecadienoyl Coenzyme A in the mitochondria. Fatty Acid Beta Oxidation Trans (C18:2->C16:2), Mitochondrial, encoded by ACADVL and HADHA and HADHB. PMID 20195903, 20490924, 17143551.
- FAD + H2O + Trans7,10-Hexadecadienoyl Coenzyme A => FADH2 + 3-Hydroxy Trans7,10-Hexadecadienoyl Coenzyme A in the mitochondria. Fatty Acid Beta Oxidation (C16:2->C16:2Oh), Mitochondrial, encoded by ACADVL and HADHA. PMID 21281499.
- 3-Hydroxy Trans7,10-Hexadecadienoyl Coenzyme A [mitochondria] <=> 3-Hydroxy Trans7,10-Hexadecadienoyl Coenzyme A [cytosol]. Transport of 3-Hydroxy Trans7, 10-Hexadecadienoylcoa from Mitochondria into Cytosol, encoded by DBI. PMID 20511713, 11859412, 16908521, 8001684.
- CoA + FAD + H2O + NAD+ + Trans7,10-Hexadecadienoyl Coenzyme A => acetyl-CoA + FADH2 + H+ + NADH + Trans5,8Tetradecadienoyl Coenzyme A in the mitochondria. Fatty Acid Beta Oxidation Trans (C16:2->C14:2), Mitochondrial, encoded by ACADVL and HADHA and HADHB. PMID 20195903, 20490924, 17143551.
- FAD + H2O + Trans5,8Tetradecadienoyl Coenzyme A => FADH2 + 3-Hydroxy Trans5,8Tetradecadienoyl Coenzyme A in the mitochondria. Fatty Acid Beta Oxidation (C14:2->C14:2Oh), Mitochondrial, encoded by ACADVL and HADHA. PMID 21281499.
- 3-Hydroxy Trans5,8Tetradecadienoyl Coenzyme A [mitochondria] <=> 3-Hydroxy Trans5,8Tetradecadienoyl Coenzyme A [cytosol]. Transport of 3-Hydroxytetradeca Dienoyl Coenzyme A from Mitochondria into Cytosol, encoded by DBI. PMID 20511713, 11859412, 16908521, 8001684.
- CoA + FAD + H2O + NAD+ + Trans5,8Tetradecadienoyl Coenzyme A => acetyl-CoA + FADH2 + H+ + NADH + Trans3,6Dodecadienoyl Coenzyme A in the mitochondria. Fatty Acid Beta Oxidation Trans (C14:2->C12:2), Mitochondrial, encoded by ACADVL and HADHA and HADHB. PMID 20195903, 20490924, 17143551.
- Trans3,6Dodecadienoyl Coenzyme A => Trans2,6Dodecadienoyl Coenzyme A in the mitochondria. Isomerization Trans (C12:2), Mitochondrial, encoded by ECI1. PMID 15351645.
- CoA + H2O + NAD+ + Trans2,6Dodecadienoyl Coenzyme A => acetyl-CoA + H+ + NADH + Trans4Decenoyl Coenzyme A in the mitochondria. Fatty Acid Beta Oxidation Trans (C12:2->C10:1), Mitochondrial, encoded by ECHS1 and HADH and ACAA2. PMID 20195903, 20490924, 17143551.
- FAD + Trans4Decenoyl Coenzyme A => FADH2 + Cis2Trans4Decadienoyl Coenzyme A in the mitochondria. Fatty Acid Beta Oxidation Trans (C10:1->C10:2), Mitochondrial, encoded by ACADM. PMID 15337167.
- H+ + NADPH + Cis2Trans4Decadienoyl Coenzyme A => NADP+ + trans-3-decenoyl-CoA in the mitochondria. Fatty Acid Beta Oxidation Trans (C10:2->C10:1), Mitochondrial, encoded by DECR1. PMID 7818482.
- H2O + Trans7,10-Hexadecadienoyl Coenzyme A => CoA + H+ + 7Z,10Z-Hexadecadienoic Acid in the mitochondria. Hydrolysis of Trans7, 10-Hexadecadienoylcoa to 7Z, 10Z-Hexadecadienoic Acid (EC 3.1.2.2), encoded by ACOT7 or ACOT8 or ACOT13 or ACOT2. PMID 11755680. Closed in the default model.
- glutaryl-CoA [mitochondria] <=> glutaryl-CoA [cytosol]. Transport of Glutaryl Coenzyme A from Mitochondria into Cytosol, encoded by DBI. PMID 20511713, 11859412, 16908521, 8001684.
- isovaleryl-CoA [mitochondria] => isovaleryl-CoA [cytosol]. Transport of Isovaleryl Coenzyme A from Mitochondria into Cytosol, encoded by DBI. PMID 20511713, 11859412, 16908521, 8001684. MetaNetX MNXR100894.
- ATP [cytosol] + cis-vaccenic acid [extracellular] + CoA [cytosol] => AMP [cytosol] + PPi [cytosol] + 11-Octadecenoyl Coenzyme A [cytosol]. Uptake of Vaccenic Acid, encoded by SLC27A5 or SLC27A6 or SLC27A1 or SLC27A2 or SLC27A3 or SLC27A4. PMID 16868315, 17901542, 16357361, 17495600. MetaNetX MNXR102151. Closed in the default model.
- 3-Hydroxy-Octadecenoyl Carnitine [cytosol] => 3-Hydroxy-Octadecenoyl Carnitine [extracellular]. Transport of 3-Hydroxy-Octadecenoyl Carnitine into Extra Cellular Space, no gene assigned. PMID 19720082. Closed in the default model.
- ATP + CoA + succinate => AMP + PPi + succinyl-CoA in the cytosol. Activation of Succinate, no gene assigned. PMID 16103133. Closed in the default model.
- tetradecenoylcarnitine(5) [cytosol] => tetradecenoylcarnitine(5) [extracellular]. Transport of Myristoyl Carnitine into Extra Cellular Space, no gene assigned. PMID 19720082. MetaNetX MNXR104751. Closed in the default model.
- Tetradecenoyl Carnitine [cytosol] => Tetradecenoyl Carnitine [extracellular]. Transport of Tetradecenoyl Carnitine into Extra Cellular Space, no gene assigned. PMID 19720082. Closed in the default model.
- (11Z,14Z)-eicosadienoyl-CoA + H2O => CoA + H+ + Cis,Cis-11,14-Eicosadienoic Acid in the cytosol. Acylcoa Hydrolase, Cis, Cis-11, 14-Eicosadienoyl Coenzyme A (EC 3.1.2.2), no gene assigned.
- H2O + hexanoyl-CoA => CoA + H+ + Hexanoate (N-C6:0) in the cytosol. Acylcoa Hydrolase, Cytosolic (EC 3.1.2.2), no gene assigned. MetaNetX MNXR99139. Closed in the default model.
- H2O + Tetradecadienoyl Coenzyme A => CoA + H+ + Cia-5,8, Tetradecadienoic Acid in the cytosol. Hydrolysis of Tetradecadienoyl Coenzyme A to Cis-5, 8-Tetradecadienoic Acid (EC 3.1.2.2), no gene assigned. Closed in the default model.
- H2O + Tetradecenoyl Coenzyme A (N-C14:1) => (9E)-tetradecenoic acid + CoA + H+ in the cytosol. Hydrolysis of Fatty Acyl Coenzyme A (14:1), encoded by ACOT1. Closed in the default model.
- H2O + hexanoyl-CoA => CoA + H+ + hexanoic acid in the cytosol. Formation of Hexanoic Acid, no gene assigned. PMID 8371066. Closed in the default model.
- H+ + hexanoic acid + NADPH + O2 => H2O + NADP+ + 5-Hydroxyhexanoic Acid in the cytosol. Formation of 5-Hydroxy-Hexanoate, no gene assigned. PMID 8371066. Closed in the default model.
- H+ + NADPH + O2 + octanoic acid => H2O + NADP+ + 7-Hydroxy-Octanoate in the cytosol. Formation of 7-Hydroxy-Octanoate, no gene assigned. PMID 8799296, 2094705. Closed in the default model.
- butyryl-CoA + CO2 => H+ + Ethylmalonyl Coenzyme A in the cytosol. Formation of Ethylmalonyl Coa, no gene assigned. PMID 500826, 8283379, 22133302, 8725270. Closed in the default model.
- H2O + Ethylmalonyl Coenzyme A => CoA + H+ + Ethylmalonic Acid in the cytosol. Formation of Ethylmalonic Acid, no gene assigned. PMID 500826, 8283379, 22133302, 8725270. Closed in the default model.
- Ethylmalonyl Coenzyme A => Methyl-Succinyl Coenzyme A in the cytosol. Formation of Methyl-Succinyl Coa (EC 1.1.1.27), no gene assigned. PMID 8799296, 2094705. Closed in the default model.
- H2O + Methyl-Succinyl Coenzyme A => CoA + H+ + Methyl-Succinate in the cytosol. Formation of Methyl-Succinate, no gene assigned. PMID 8799296, 2094705. Closed in the default model.
- FAD + heptadecanoyl-CoA => FADH2 + Trans-Delta-2-Heptadecanoyl Coenzyme A in the mitochondria. Dehydrogenation of Heptadecanoyl Coa (EC 1.3.8.8), encoded by ACADL. Closed in the default model.
- H2O + Trans-Delta-2-Heptadecanoyl Coenzyme A => CoA + H+ + Trans-Delta-2-Heptadecanoic Acid in the mitochondria. Hydrolysis of Heptadecenoyl Coa (EC 3.1.2.2), encoded by ACOT7 or ACOT8 or ACOT13 or ACOT2. PMID 11755680. Closed in the default model.
- H2O + trans,cis,cis-2,11,14-eicosatrienoyl-CoA => CoA + H+ + Trans,Cis,Cis-2,11,14-Eicosatrienoic Acid in the cytosol. Hydrolysis of Trans, Cis, Cis-2, 11, 14-Eicosatrienoyl Coenzyme A to Trans, Cis, Cis-2, 11, 14-Eicosatrienoic Acid (EC 3.1.2.2), encoded by ACOT7 or ACOT13 or ACOT11 or ACOT1. PMID 11755680. Closed in the default model.
- FADH2 + Electron Transfer Flavoprotein Oxidized => FAD + Electron Transfer Flavoprotein Reduced in the mitochondria. Electron Transfer Flavoprotein, encoded by ETFB and ETFA. PMID 3170610, 7601336. MetaNetX MNXR97965.
- ubiquinone + Electron Transfer Flavoprotein Reduced => ubiquinol + Electron Transfer Flavoprotein Oxidized in the mitochondria. Electron Transfer Flavoprotein-Ubiquinone Oxidoreductase (EC 1.5.5.1), encoded by ETFDH. PMID 10444348, 12049629. MetaNetX MNXR97966.
- H2O + phytanoyl-CoA => CoA + H+ + Phytanate in the peroxisome. Peroxisomal Acyl Coenzyme A Thioesterase, encoded by ACOT2. PMID 10944470. MetaNetX MNXR103328. Closed in the default model.
- ATP + CoA + Phytanate => AMP + phytanoyl-CoA + PPi in the peroxisome. Fatty Acid Activation (C16Br), Peroxisomal, encoded by SLC27A2. PMID 11591435. MetaNetX MNXR99186. Closed in the default model.
Boundary reactions, extracellular, both ways: Cis,Cis-11,14-Eicosadienoic Acid.

Subsystem: Fatty acid oxidation